Methane metabolism in Prevotella micans F0438
Subsystem of 883158.3 (emmamglass/ProbioticsAndWomensHealth), a genome-scale metabolic model of Prevotella micans F0438. It holds 4 reactions and 4 genes.
The model file names no subsystems; reactions are grouped by the subsystem or pathway that their identifiers have in BiGG, VMH, KEGG or MetaCyc, so a group may be only a fragment of its pathway.
Identifiers like aar:Acear_0784 are KEGG genes, often of other species, which seem to stand in for this genome's matching genes.

reaction | equation | compartment | EC | gene rule | PMID
rxn07849_c: rxn07849 | Formylmethanofuran + H2O <-> Methanofuran + Formate | cytosol | 1.2.99.5 | aar:Acear_0784 | -
rxn31335_c: Fructose-Bisphosphate Aldolase, Putative | Glyceraldehyde3-phosphate + Glycerone-phosphate <-> D-fructose-1,6-bisphosphate | cytosol | 4.1.2.13 | pmz:HMPREF0659_A5379 | -
rxn34257_c: Phosphofructokinase | ATP + D-fructose-6-phosphate <-> ADP + H+ + D-fructose-1,6-bisphosphate | cytosol | 2.7.1.11 | pmz:HMPREF0659_A6485 | -
rxn15964_c: 5,10-methylenetetrahydromethanopterin:glycine hydroxymethyltransferase | H4MPT + L-Serine <-> 5,10-Methylenetetrahydromethanopterin + H2O + Glycine | cytosol | 2.1.2.-, 2.1.2.1 | pmz:HMPREF0659_A5624 | -